Pathway: Folate biosynthesis - Burkholderia pseudomallei HBPUB10134a
KEGG pathway bpsh00790
Organism: Burkholderia pseudomallei HBPUB10134a (Prokaryotes > Bacteria > Betaproteobacteria > Burkholderia)
Genes are placed on KEGG's reference pathway by orthology. The organism may not use every step.
Class: Metabolism > Metabolism of cofactors and vitamins

## Tetrahydrofolate biosynthesis, GTP => THF (module M00126, complete in this genome)
Step 1: GTP => Formamidopyrimidine nucleoside triphosphate. GTP + H2O <=> Formamidopyrimidine nucleoside triphosphate (R00428, EC 3.5.4.16). Catalysed by GTP cyclohydrolase IA: DR55_3760, DR55_4041, folE (DR55_5331); GTP cyclohydrolase IB: folE2 (DR55_3503).
Step 2: Formamidopyrimidine nucleoside triphosphate => 2,5-Diaminopyrimidine nucleoside triphosphate. Formamidopyrimidine nucleoside triphosphate + H2O <=> 2,5-Diaminopyrimidine nucleoside triphosphate + Formate (R05046, EC 3.5.4.16). Catalysed by GTP cyclohydrolase IA: DR55_3760, DR55_4041, folE; GTP cyclohydrolase IB: folE2.
Step 3: 2,5-Diaminopyrimidine nucleoside triphosphate <=> 2,5-Diamino-6-(5'-triphosphoryl-3',4'-trihydroxy-2'-oxopentyl)-amino-4-oxopyrimidine (R05048, EC 3.5.4.16). Catalysed by GTP cyclohydrolase IA: DR55_3760, DR55_4041, folE; GTP cyclohydrolase IB: folE2.
Step 4: 2,5-Diamino-6-(5'-triphosphoryl-3',4'-trihydroxy-2'-oxopentyl)-amino-4-oxopyrimidine => 7,8-Dihydroneopterin 3'-triphosphate. 7,8-Dihydroneopterin 3'-triphosphate + H2O <=> 2,5-Diamino-6-(5'-triphosphoryl-3',4'-trihydroxy-2'-oxopentyl)-amino-4-oxopyrimidine (R04639, EC 3.5.4.16). Catalysed by GTP cyclohydrolase IA: DR55_3760, DR55_4041, folE; GTP cyclohydrolase IB: folE2.
Step 5: 7,8-Dihydroneopterin 3'-triphosphate => Dihydroneopterin phosphate. 7,8-Dihydroneopterin 3'-triphosphate + H2O <=> Dihydroneopterin phosphate + Diphosphate (R04638, EC 3.6.1.67). Catalysed by dihydroneopterin triphosphate diphosphatase: DR55_448.
Step 6: Dihydroneopterin phosphate => 7,8-Dihydroneopterin. Reaction R04621. No gene is listed for this step.
- Alternative to steps 5-6: 7,8-Dihydroneopterin 3'-triphosphate => 7,8-Dihydroneopterin. 7,8-Dihydroneopterin 3'-triphosphate + 3 H2O <=> 7,8-Dihydroneopterin + 3 Orthophosphate (R04620, EC 3.1.3.1). Catalysed by alkaline phosphatase: DR55_724, DR55_725.
Step 7: 7,8-Dihydroneopterin => 6-(Hydroxymethyl)-7,8-dihydropterin. 7,8-Dihydroneopterin <=> Glycolaldehyde + 6-(Hydroxymethyl)-7,8-dihydropterin (R03504, EC 4.1.2.25). Catalysed by 7,8-dihydroneopterin aldolase/epimerase/oxygenase: DR55_3911, DR55_771.
Step 8: 6-(Hydroxymethyl)-7,8-dihydropterin => 6-Hydroxymethyl-7,8-dihydropterin diphosphate. ATP + 6-(Hydroxymethyl)-7,8-dihydropterin <=> AMP + 6-Hydroxymethyl-7,8-dihydropterin diphosphate (R03503, EC 2.7.6.3). Catalysed by 2-amino-4-hydroxy-6-hydroxymethyldihydropteridine diphosphokinase: folK (DR55_1697).
Step 9: From the product of step 7: 6-(Hydroxymethyl)-7,8-dihydropterin => Dihydropteroate. 6-(Hydroxymethyl)-7,8-dihydropterin + 4-Aminobenzoate <=> Dihydropteroate + H2O (R03066, EC 2.5.1.15). Catalysed by dihydropteroate synthase: folP (DR55_3240).
Step 10: From the product of step 8: 6-Hydroxymethyl-7,8-dihydropterin diphosphate => Dihydropteroate. 6-Hydroxymethyl-7,8-dihydropterin diphosphate + 4-Aminobenzoate <=> Diphosphate + Dihydropteroate (R03067, EC 2.5.1.15). Catalysed by dihydropteroate synthase: folP.
Step 11: Dihydropteroate => Dihydrofolate. ATP + Dihydropteroate + L-Glutamate <=> ADP + Orthophosphate + Dihydrofolate (R02237, EC 6.3.2.12, 6.3.2.17). Catalysed by dihydrofolate synthase / folylpolyglutamate synthase: folC (DR55_3574).
Step 12: Dihydrofolate <=> Tetrahydrofolate. Tetrahydrofolate + NAD+ <=> Dihydrofolate + NADH + H+ (R00936, EC 1.5.1.3). Catalysed by dihydrofolate reductase: DR55_2034. Alternatively: Tetrahydrofolate + NADP+ <=> Dihydrofolate + NADPH + H+ (R00939, EC 1.5.1.3). Catalysed by dihydrofolate reductase: DR55_2034.

## PreQ1 biosynthesis, GTP => 7-Aminomethyl-7-deazaguanine (module M00988, complete in this genome)
Step 1: GTP => Formamidopyrimidine nucleoside triphosphate. Reaction R00428 (DR55_3760, DR55_4041, folE, folE2), as in step 1 of module M00126.
Step 2: Formamidopyrimidine nucleoside triphosphate => 2,5-Diaminopyrimidine nucleoside triphosphate. Reaction R05046 (DR55_3760, DR55_4041, folE, folE2), as in step 2 of module M00126.
Step 3: 2,5-Diaminopyrimidine nucleoside triphosphate => 2,5-Diamino-6-(5'-triphosphoryl-3',4'-trihydroxy-2'-oxopentyl)-amino-4-oxopyrimidine. Reaction R05048 (DR55_3760, DR55_4041, folE, folE2), as in step 3 of module M00126.
Step 4: 2,5-Diamino-6-(5'-triphosphoryl-3',4'-trihydroxy-2'-oxopentyl)-amino-4-oxopyrimidine => 7,8-Dihydroneopterin 3'-triphosphate. Reaction R04639 (DR55_3760, DR55_4041, folE, folE2), as in step 4 of module M00126.
Step 5: 7,8-Dihydroneopterin 3'-triphosphate => 6-Carboxy-5,6,7,8-tetrahydropterin. 7,8-Dihydroneopterin 3'-triphosphate + H2O <=> 6-Carboxy-5,6,7,8-tetrahydropterin + Acetaldehyde + Triphosphate (R09959, EC 4.1.2.50). Catalysed by 6-pyruvoyltetrahydropterin/6-carboxytetrahydropterin synthase: queD (DR55_913).
Step 6: 6-Carboxy-5,6,7,8-tetrahydropterin => 7-Carboxy-7-carbaguanine. 6-Carboxy-5,6,7,8-tetrahydropterin <=> 7-Carboxy-7-carbaguanine + Ammonia (R10002, EC 4.3.99.3). Catalysed by 7-carboxy-7-deazaguanine synthase: DR55_914.
Step 7: 7-Carboxy-7-carbaguanine => 7-Cyano-7-carbaguanine. 2 ATP + Ammonia + 7-Carboxy-7-carbaguanine <=> 2 AMP + 2 Diphosphate + 7-Cyano-7-carbaguanine (R09978, EC 6.3.4.20). Catalysed by 7-cyano-7-deazaguanine synthase: queC (DR55_915).
Step 8: 7-Cyano-7-carbaguanine => 7-Aminomethyl-7-carbaguanine. 7-Aminomethyl-7-carbaguanine + 2 NADP+ <=> 7-Cyano-7-carbaguanine + 2 NADPH + 2 H+ (R07605, EC 1.7.1.13). Catalysed by 7-cyano-7-deazaguanine reductase: queF (DR55_461).

## Molybdenum cofactor biosynthesis, GTP => molybdenum cofactor (module M00880, complete in this genome)
Step 1: GTP => (8S)-3',8-Cyclo-7,8-dihydroguanosine 5'-triphosphate. GTP + S-Adenosyl-L-methionine + Reduced acceptor <=> (8S)-3',8-Cyclo-7,8-dihydroguanosine 5'-triphosphate + 5'-Deoxyadenosine + L-Methionine + Acceptor (R09394, EC 4.1.99.22). Catalysed by GTP 3',8-cyclase: moaA (DR55_2063).
Step 2: (8S)-3',8-Cyclo-7,8-dihydroguanosine 5'-triphosphate => Precursor Z. (8S)-3',8-Cyclo-7,8-dihydroguanosine 5'-triphosphate + H2O <=> Precursor Z + Diphosphate (R11372, EC 4.6.1.17). Catalysed by cyclic pyranopterin monophosphate synthase: moaC (DR55_334).
Step 3: Precursor Z => Molybdopterin. Precursor Z + 2 Thiocarboxy-[sulfur-carrier protein] <=> Molybdopterin + 2 Sulfur-carrier protein (R09395, EC 2.8.1.12). Catalysed by molybdopterin synthase catalytic subunit: DR55_2597.
Step 4: Molybdopterin => Adenylated molybdopterin. ATP + Molybdopterin <=> Diphosphate + Adenylated molybdopterin (R09726, EC 2.7.7.75). Catalysed by molybdopterin adenylyltransferase: DR55_2031.
Step 5: Adenylated molybdopterin => Molybdoenzyme molybdenum cofactor. Adenylated molybdopterin + Molybdate <=> Molybdoenzyme molybdenum cofactor + AMP + H2O (R09735, EC 2.10.1.1). Catalysed by molybdopterin molybdotransferase: DR55_2061, DR55_2595.

## Further reactions
- GTP => 2,5-Diamino-6-(5-phospho-D-ribosylamino)pyrimidin-4(3H)-one. GTP + 4 H2O <=> Formate + 2,5-Diamino-6-(5-phospho-D-ribosylamino)pyrimidin-4(3H)-one + 2 Orthophosphate (R00425, EC 3.5.4.25). Catalysed by GTP cyclohydrolase II: DR55_4206, ribA (DR55_4452); 3,4-dihydroxy 2-butanone 4-phosphate synthase / GTP cyclohydrolase II: ribB (DR55_1894).
- 7,8-Dihydroneopterin 3'-triphosphate => 6-Pyruvoyltetrahydropterin. 7,8-Dihydroneopterin 3'-triphosphate <=> 6-Pyruvoyltetrahydropterin + Triphosphate (R04286, EC 4.2.3.12). Catalysed by 6-pyruvoyltetrahydropterin/6-carboxytetrahydropterin synthase: queD.
- 7,8-Dihydroneopterin => 7,8-Dihydroxanthopterin. 7,8-Dihydroneopterin + Oxygen <=> 7,8-Dihydroxanthopterin + Formate + Glycolaldehyde (R11037, EC 1.13.11.81). Catalysed by 7,8-dihydroneopterin aldolase/epimerase/oxygenase: DR55_3911, DR55_771.
- 7,8-Dihydroneopterin <=> 7,8-Dihydromonapterin (R11073, EC 5.1.99.8). Catalysed by 7,8-dihydroneopterin aldolase/epimerase/oxygenase: DR55_3911, DR55_771.
- Dihydrofolate <=> Folate. Dihydrofolate + NAD+ <=> Folate + NADH + H+ (R02235, EC 1.5.1.3). Catalysed by dihydrofolate reductase: DR55_2034.
- Folate => Tetrahydrofolate. Tetrahydrofolate + 2 NAD+ <=> Folate + 2 NADH + 2 H+ (R00937, EC 1.5.1.3). Catalysed by dihydrofolate reductase: DR55_2034.
- Tetrahydrofolate <=> THF-L-glutamate. ATP + Tetrahydrofolate + L-Glutamate <=> ADP + Orthophosphate + THF-L-glutamate (R00942, EC 6.3.2.17). Catalysed by dihydrofolate synthase / folylpolyglutamate synthase: folC.
- Folate => Tetrahydrofolate. Tetrahydrofolate + 2 NADP+ <=> Folate + 2 NADPH + 2 H+ (R00940, EC 1.5.1.3). Catalysed by dihydrofolate reductase: DR55_2034.
- Dihydrofolate <=> Folate. Dihydrofolate + NADP+ <=> Folate + NADPH + H+ (R02236, EC 1.5.1.3). Catalysed by dihydrofolate reductase: DR55_2034.
- Tetrahydrobiopterin => 4a-Hydroxytetrahydrobiopterin. L-Phenylalanine + Tetrahydrobiopterin + Oxygen <=> L-Tyrosine + 4a-Hydroxytetrahydrobiopterin (R07211, EC 1.14.16.1). Catalysed by phenylalanine-4-hydroxylase: phhA (DR55_1081).
- 4a-Hydroxytetrahydrobiopterin => Dihydrobiopterin. 4a-Hydroxytetrahydrobiopterin <=> Dihydrobiopterin + H2O (R04734, EC 4.2.1.96). Catalysed by 4a-hydroxytetrahydrobiopterin dehydratase: pcbd1 (DR55_1080).
- 7,8-Dihydrobiopterin => Tetrahydrobiopterin. Tetrahydrobiopterin + NADP+ <=> 7,8-Dihydrobiopterin + NADPH + H+ (R11765, EC 1.5.1.3). Catalysed by dihydrofolate reductase: DR55_2034.
- Molybdoenzyme molybdenum cofactor => Guanylyl molybdenum cofactor. Molybdoenzyme molybdenum cofactor + GTP <=> Guanylyl molybdenum cofactor + Diphosphate (R11581, EC 2.7.7.77). Catalysed by molybdenum cofactor guanylyltransferase: mobA (DR55_2062).
- Molybdoenzyme molybdenum cofactor => Cytidylyl molybdenum cofactor. Molybdoenzyme molybdenum cofactor + CTP <=> Cytidylyl molybdenum cofactor + Diphosphate (R11582, EC 2.7.7.76). Catalysed by molybdenum cofactor cytidylyltransferase: DR55_4076.
- Chorismate => 4-Amino-4-deoxychorismate. Chorismate + L-Glutamine <=> 4-Amino-4-deoxychorismate + L-Glutamate (R01716, EC 2.6.1.85). Catalysed by para-aminobenzoate synthetase / 4-amino-4-deoxychorismate lyase: pabB (DR55_1694).
- 4-Amino-4-deoxychorismate => 4-Aminobenzoate. 4-Amino-4-deoxychorismate <=> 4-Aminobenzoate + Pyruvate (R05553, EC 4.1.3.38). Catalysed by para-aminobenzoate synthetase / 4-amino-4-deoxychorismate lyase: pabB.
- THF-polyglutamate <=> THF-polyglutamate. ATP + THF-polyglutamate(n) + L-Glutamate <=> ADP + Orthophosphate + THF-polyglutamate(n+1) (R04241, EC 6.3.2.17). Catalysed by dihydrofolate synthase / folylpolyglutamate synthase: folC.

## Modules complete in this genome
- Tetrahydrofolate biosynthesis, GTP => THF (M00126)
- Molybdenum cofactor biosynthesis, GTP => molybdenum cofactor (M00880)
- PreQ1 biosynthesis, GTP => 7-Aminomethyl-7-deazaguanine (M00988)
